One subsystem of Model Exported from COBRA Toolbox (davissineath/oncovirus-hpv), a genome-scale metabolic model of an organism or community that the file does not name: 1466 reactions and 234 genes (part 5 of 9).
The model file names no subsystems; reactions are grouped by the subsystem or pathway that their identifiers have in BiGG, VMH, KEGG or MetaCyc, so a group may be only a fragment of its pathway.

reaction | equation | compartment | EC | gene rule | PMID
Resistance-Nodulation-Cell Division (RND) TCDB:2.A.60.1.14 | glutathionate(1-) [cytoplasm] + hydrogencarbonate [cytoplasm] + 3,3',5-triiodo-L-thyronine [extracellular space] <-> glutathionate(1-) [extracellular space] + hydrogencarbonate [extracellular space] + 3,3',5-triiodo-L-thyronine [cytoplasm] | several | - | HGNC:10956 | -
Resistance-Nodulation-Cell Division (RND) TCDB:2.A.60.1.14 | glutathionate(1-) [cytoplasm] + hydrogencarbonate [cytoplasm] + prostaglandin E2(1-) [extracellular space] <-> glutathionate(1-) [extracellular space] + hydrogencarbonate [extracellular space] + prostaglandin E2(1-) [cytoplasm] | several | - | HGNC:10956 | -
Resistance-Nodulation-Cell Division (RND) TCDB:2.A.60.1.5 | glutathionate(1-) [cytoplasm] + hydrogencarbonate [cytoplasm] + leukotriene C4(2-) [extracellular space] <-> glutathionate(1-) [extracellular space] + hydrogencarbonate [extracellular space] + leukotriene C4(2-) [cytoplasm] | several | - | HGNC:10959 | -
Resistance-Nodulation-Cell Division (RND) TCDB:2.A.60.1.5 | glutathionate(1-) [cytoplasm] + hydrogencarbonate [cytoplasm] + leukotriene E4(1-) [extracellular space] <-> glutathionate(1-) [extracellular space] + hydrogencarbonate [extracellular space] + leukotriene E4(1-) [cytoplasm] | several | - | HGNC:10959 | -
Resistance-Nodulation-Cell Division (RND) TCDB:2.A.60.1.14 | glutathionate(1-) [cytoplasm] + hydrogencarbonate [cytoplasm] + histaminium [extracellular space] <-> glutathionate(1-) [extracellular space] + hydrogencarbonate [extracellular space] + histaminium [cytoplasm] | several | - | HGNC:10956 | -
Resistance-Nodulation-Cell Division (RND) TCDB:2.A.60.1.14 | glutathionate(1-) [cytoplasm] + hydrogencarbonate [cytoplasm] + noradrenaline [extracellular space] <-> glutathionate(1-) [extracellular space] + hydrogencarbonate [extracellular space] + noradrenaline [cytoplasm] | several | - | HGNC:10956 | -
Resistance-Nodulation-Cell Division (RND) TCDB:2.A.60.1.14 | glutathionate(1-) [cytoplasm] + hydrogencarbonate [cytoplasm] + serotonin(1+) [extracellular space] <-> glutathionate(1-) [extracellular space] + hydrogencarbonate [extracellular space] + serotonin(1+) [cytoplasm] | several | - | HGNC:10956 | -
Resistance-Nodulation-Cell Division (RND) TCDB:2.A.60.1.2 | glutathionate(1-) [cytoplasm] + hydrogencarbonate [cytoplasm] + leukotriene D4 [extracellular space] <-> glutathionate(1-) [extracellular space] + hydrogencarbonate [extracellular space] + leukotriene D4 [cytoplasm] | several | - | HGNC:10955 | -
Resistance-Nodulation-Cell Division (RND) TCDB:2.A.60.1.2 | 20-HETE(1-) [extracellular space] + glutathionate(1-) [cytoplasm] + hydrogencarbonate [cytoplasm] <-> 20-HETE(1-) [cytoplasm] + glutathionate(1-) [extracellular space] + hydrogencarbonate [extracellular space] | several | - | HGNC:10955 | -
Resistance-Nodulation-Cell Division (RND) TCDB:2.A.60.1.2 | glutathionate(1-) [cytoplasm] + hydrogencarbonate [cytoplasm] + leukotriene A4(1-) [extracellular space] <-> glutathionate(1-) [extracellular space] + hydrogencarbonate [extracellular space] + leukotriene A4(1-) [cytoplasm] | several | - | HGNC:10955 | -
Resistance-Nodulation-Cell Division (RND) TCDB:2.A.60.1.2 | glutathionate(1-) [cytoplasm] + hydrogencarbonate [cytoplasm] + leukotriene B4(1-) [extracellular space] <-> glutathionate(1-) [extracellular space] + hydrogencarbonate [extracellular space] + leukotriene B4(1-) [cytoplasm] | several | - | HGNC:10955 | -
Resistance-Nodulation-Cell Division (RND) TCDB:2.A.60.1.2 | glutathionate(1-) [cytoplasm] + hydrogencarbonate [cytoplasm] + leukotriene F4 [extracellular space] <-> glutathionate(1-) [extracellular space] + hydrogencarbonate [extracellular space] + leukotriene F4 [cytoplasm] | several | - | HGNC:10955 | -
Resistance-Nodulation-Cell Division (RND) TCDB:2.A.60.1.2 | prostaglandin A1(1-) [extracellular space] + glutathionate(1-) [cytoplasm] + hydrogencarbonate [cytoplasm] <-> prostaglandin A1(1-) [cytoplasm] + glutathionate(1-) [extracellular space] + hydrogencarbonate [extracellular space] | several | - | HGNC:10955 | -
Organic anion transporter 5 Utilized transport | prostaglandin A1(1-) [extracellular space] <-> prostaglandin A1(1-) [cytoplasm] | several | - | HGNC:18057 | -
Resistance-Nodulation-Cell Division (RND) TCDB:2.A.60.1.2 | prostaglandin A2 [extracellular space] + glutathionate(1-) [cytoplasm] + hydrogencarbonate [cytoplasm] <-> prostaglandin A2 [cytoplasm] + glutathionate(1-) [extracellular space] + hydrogencarbonate [extracellular space] | several | - | HGNC:10955 | -
Organic anion transporter 5 Utilized transport | prostaglandin A2 [extracellular space] <-> prostaglandin A2 [cytoplasm] | several | - | HGNC:18057 | -
Resistance-Nodulation-Cell Division (RND) TCDB:2.A.60.1.2 | prostaglandin B1 [extracellular space] + glutathionate(1-) [cytoplasm] + hydrogencarbonate [cytoplasm] <-> prostaglandin B1 [cytoplasm] + glutathionate(1-) [extracellular space] + hydrogencarbonate [extracellular space] | several | - | HGNC:10955 | -
Organic anion transporter 5 Utilized transport | prostaglandin B1 [extracellular space] <-> prostaglandin B1 [cytoplasm] | several | - | HGNC:18057 | -
Resistance-Nodulation-Cell Division (RND) TCDB:2.A.60.1.2 | prostaglandin B2 [extracellular space] + glutathionate(1-) [cytoplasm] + hydrogencarbonate [cytoplasm] <-> prostaglandin B2 [cytoplasm] + glutathionate(1-) [extracellular space] + hydrogencarbonate [extracellular space] | several | - | HGNC:10955 | -
Organic anion transporter 5 Utilized transport | prostaglandin B2 [extracellular space] <-> prostaglandin B2 [cytoplasm] | several | - | HGNC:18057 | -
Resistance-Nodulation-Cell Division (RND) TCDB:2.A.60.1.2 | prostaglandin C1(1-) [extracellular space] + glutathionate(1-) [cytoplasm] + hydrogencarbonate [cytoplasm] <-> prostaglandin C1(1-) [cytoplasm] + glutathionate(1-) [extracellular space] + hydrogencarbonate [extracellular space] | several | - | HGNC:10955 | -
Organic anion transporter 5 Utilized transport | prostaglandin C1(1-) [extracellular space] <-> prostaglandin C1(1-) [cytoplasm] | several | - | HGNC:18057 | -
Resistance-Nodulation-Cell Division (RND) TCDB:2.A.60.1.2 | prostaglandin C2 [extracellular space] + glutathionate(1-) [cytoplasm] + hydrogencarbonate [cytoplasm] <-> prostaglandin C2 [cytoplasm] + glutathionate(1-) [extracellular space] + hydrogencarbonate [extracellular space] | several | - | HGNC:10955 | -
Organic anion transporter 5 Utilized transport | prostaglandin C2 [extracellular space] <-> prostaglandin C2 [cytoplasm] | several | - | HGNC:18057 | -
Resistance-Nodulation-Cell Division (RND) TCDB:2.A.60.1.2 | prostaglandin D1 [extracellular space] + glutathionate(1-) [cytoplasm] + hydrogencarbonate [cytoplasm] <-> prostaglandin D1 [cytoplasm] + glutathionate(1-) [extracellular space] + hydrogencarbonate [extracellular space] | several | - | HGNC:10955 | -
Organic anion transporter 5 Utilized transport | prostaglandin D1 [extracellular space] <-> prostaglandin D1 [cytoplasm] | several | - | HGNC:18057 | -
Resistance-Nodulation-Cell Division (RND) TCDB:2.A.60.1.2 | glutathionate(1-) [cytoplasm] + hydrogencarbonate [cytoplasm] + prostaglandin D2(1-) [extracellular space] <-> glutathionate(1-) [extracellular space] + hydrogencarbonate [extracellular space] + prostaglandin D2(1-) [cytoplasm] | several | - | HGNC:10955 | -
Resistance-Nodulation-Cell Division (RND) TCDB:2.A.60.1.2 | prostaglandin D3 [extracellular space] + glutathionate(1-) [cytoplasm] + hydrogencarbonate [cytoplasm] <-> prostaglandin D3 [cytoplasm] + glutathionate(1-) [extracellular space] + hydrogencarbonate [extracellular space] | several | - | HGNC:10955 | -
Organic anion transporter 5 Utilized transport | prostaglandin D3 [extracellular space] <-> prostaglandin D3 [cytoplasm] | several | - | HGNC:18057 | -
Resistance-Nodulation-Cell Division (RND) TCDB:2.A.60.1.2 | glutathionate(1-) [cytoplasm] + hydrogencarbonate [cytoplasm] + prostaglandin E1(1-) [extracellular space] <-> glutathionate(1-) [extracellular space] + hydrogencarbonate [extracellular space] + prostaglandin E1(1-) [cytoplasm] | several | - | HGNC:10955 | -
Resistance-Nodulation-Cell Division (RND) TCDB:2.A.60.1.2 | prostaglandin E3 [extracellular space] + glutathionate(1-) [cytoplasm] + hydrogencarbonate [cytoplasm] <-> prostaglandin E3 [cytoplasm] + glutathionate(1-) [extracellular space] + hydrogencarbonate [extracellular space] | several | - | HGNC:10955 | -
Organic anion transporter 5 Utilized transport | prostaglandin E3 [extracellular space] <-> prostaglandin E3 [cytoplasm] | several | - | HGNC:18057 | -
Resistance-Nodulation-Cell Division (RND) TCDB:2.A.60.1.2 | prostaglandin F1alpha [extracellular space] + glutathionate(1-) [cytoplasm] + hydrogencarbonate [cytoplasm] <-> prostaglandin F1alpha [cytoplasm] + glutathionate(1-) [extracellular space] + hydrogencarbonate [extracellular space] | several | - | HGNC:10955 | -
Organic anion transporter 5 Utilized transport | prostaglandin F1alpha [extracellular space] <-> prostaglandin F1alpha [cytoplasm] | several | - | HGNC:18057 | -
Resistance-Nodulation-Cell Division (RND) TCDB:2.A.60.1.2 | glutathionate(1-) [cytoplasm] + hydrogencarbonate [cytoplasm] + prostaglandin F2alpha(1-) [extracellular space] <-> glutathionate(1-) [extracellular space] + hydrogencarbonate [extracellular space] + prostaglandin F2alpha(1-) [cytoplasm] | several | - | HGNC:10955 | -
Resistance-Nodulation-Cell Division (RND) TCDB:2.A.60.1.2 | prostaglandin F2beta [extracellular space] + glutathionate(1-) [cytoplasm] + hydrogencarbonate [cytoplasm] <-> prostaglandin F2beta [cytoplasm] + glutathionate(1-) [extracellular space] + hydrogencarbonate [extracellular space] | several | - | HGNC:10955 | -
Organic anion transporter 5 Utilized transport | prostaglandin F2beta [extracellular space] <-> prostaglandin F2beta [cytoplasm] | several | - | HGNC:18057 | -
Resistance-Nodulation-Cell Division (RND) TCDB:2.A.60.1.2 | prostaglandin G2 [extracellular space] + glutathionate(1-) [cytoplasm] + hydrogencarbonate [cytoplasm] <-> prostaglandin G2 [cytoplasm] + glutathionate(1-) [extracellular space] + hydrogencarbonate [extracellular space] | several | - | HGNC:10955 | -
Organic anion transporter 5 Utilized transport | prostaglandin G2 [extracellular space] <-> prostaglandin G2 [cytoplasm] | several | - | HGNC:18057 | -
Resistance-Nodulation-Cell Division (RND) TCDB:2.A.60.1.2 | glutathionate(1-) [cytoplasm] + hydrogencarbonate [cytoplasm] + prostaglandin H2(1-) [extracellular space] <-> glutathionate(1-) [extracellular space] + hydrogencarbonate [extracellular space] + prostaglandin H2(1-) [cytoplasm] | several | - | HGNC:10955 | -
Resistance-Nodulation-Cell Division (RND) TCDB:2.A.60.1.2 | glutathionate(1-) [cytoplasm] + hydrogencarbonate [cytoplasm] + prostaglandin I2(1-) [extracellular space] <-> glutathionate(1-) [extracellular space] + hydrogencarbonate [extracellular space] + prostaglandin I2(1-) [cytoplasm] | several | - | HGNC:10955 | -
dehydroepiandrosterone sulfate transport via bicarbonate countertransport | dehydroepiandrosterone sulfate(1-) [extracellular space] + hydrogencarbonate [cytoplasm] <-> dehydroepiandrosterone sulfate(1-) [cytoplasm] + hydrogencarbonate [extracellular space] | several | - | HGNC:10956 or HGNC:10959 or HGNC:10961 or HGNC:10962 | -
dheas intracellular transport | dehydroepiandrosterone sulfate(1-) [endoplasmic reticulum] <-> dehydroepiandrosterone sulfate(1-) [cytoplasm] | several | - | - | -
Organic anion transporter 5 Utilized transport | dehydroepiandrosterone sulfate(1-) [extracellular space] <-> dehydroepiandrosterone sulfate(1-) [cytoplasm] | several | - | HGNC:18057 | -
DHEA transport by ABCA11 | ATP(4-) [cytoplasm] + dehydroepiandrosterone sulfate(1-) [cytoplasm] + H2O [cytoplasm] -> ADP(3-) [cytoplasm] + dehydroepiandrosterone sulfate(1-) [extracellular space] + H+ [cytoplasm] + phosphate [cytoplasm] | several | - | HGNC:14639 | -
estradiol glucuronide transport via bicarbonate countertransport | 17beta-estradiol 3-glucosiduronic acid [extracellular space] + hydrogencarbonate [cytoplasm] <-> 17beta-estradiol 3-glucosiduronic acid [cytoplasm] + hydrogencarbonate [extracellular space] | several | - | HGNC:10953 or HGNC:10956 or HGNC:10959 or HGNC:10961 or HGNC:13819 | -
estrone 3-sulfate transport via bicarbonate countertransport | estrone 3-sulfate(1-) [extracellular space] + hydrogencarbonate [cytoplasm] <-> estrone 3-sulfate(1-) [cytoplasm] + hydrogencarbonate [extracellular space] | several | - | HGNC:10952 or HGNC:10953 or HGNC:10956 or HGNC:10959 or HGNC:10961 or HGNC:10962 or HGNC:13819 | -
Organic anion transporter 5 Utilized transport | estrone 3-sulfate(1-) [extracellular space] <-> estrone 3-sulfate(1-) [cytoplasm] | several | - | HGNC:18057 | -
estrone-sulphate transport by ABCA11 | ATP(4-) [cytoplasm] + estrone 3-sulfate(1-) [cytoplasm] + H2O [cytoplasm] -> ADP(3-) [cytoplasm] + estrone 3-sulfate(1-) [extracellular space] + H+ [cytoplasm] + phosphate [cytoplasm] | several | - | HGNC:14639 | -
estrone-3-sulfate transport via sodium cotransport | estrone 3-sulfate(1-) [extracellular space] + 2 sodium(1+) [extracellular space] -> estrone 3-sulfate(1-) [cytoplasm] + 2 sodium(1+) [cytoplasm] | several | - | HGNC:10905 | -
fatty acid electroneutral transport | all-cis-docosa-7,10,13,16-tetraenoic acid [cytoplasm] + sodium(1+) [cytoplasm] <-> all-cis-docosa-7,10,13,16-tetraenoic acid [extracellular space] + sodium(1+) [extracellular space] | several | - | HGNC:10996 or HGNC:10999 | -
fatty acid transport via diffusion | all-cis-docosa-7,10,13,16-tetraenoic acid [extracellular space] <-> all-cis-docosa-7,10,13,16-tetraenoic acid [cytoplasm] | several | - | - | -
fatty acid electroneutral transport | (4Z,7Z,10Z,13Z,16Z,19Z)-docosahexaenoate [cytoplasm] + sodium(1+) [cytoplasm] <-> (4Z,7Z,10Z,13Z,16Z,19Z)-docosahexaenoate [extracellular space] + sodium(1+) [extracellular space] | several | - | HGNC:10996 or HGNC:10999 | -
fatty acid transport via diffusion | (4Z,7Z,10Z,13Z,16Z,19Z)-docosahexaenoate [extracellular space] <-> (4Z,7Z,10Z,13Z,16Z,19Z)-docosahexaenoate [cytoplasm] | several | - | - | -
fatty acid electroneutral transport | lignocerate [cytoplasm] + sodium(1+) [cytoplasm] <-> lignocerate [extracellular space] + sodium(1+) [extracellular space] | several | - | HGNC:10996 or HGNC:10999 | -
lignocerate transport by FATP | ATP(4-) [cytoplasm] + coenzyme A(4-) [cytoplasm] + lignocerate [extracellular space] -> AMP(2-) [cytoplasm] + tetracosanoyl-CoA(4-) [cytoplasm] + diphosphate(3-) [cytoplasm] | several | - | HGNC:10995 or HGNC:10996 | -
fatty acid electroneutral transport | sodium(1+) [cytoplasm] + (15Z)-tetracosenoate [cytoplasm] <-> sodium(1+) [extracellular space] + (15Z)-tetracosenoate [extracellular space] | several | - | HGNC:10996 or HGNC:10999 | -
D-fructose transport  via sodium cotransport | D-fructose [extracellular space] + sodium(1+) [extracellular space] <-> D-fructose [cytoplasm] + sodium(1+) [cytoplasm] | several | - | HGNC:22146 or HGNC:23155 | -
D-fructose transport in via uniport | D-fructose [extracellular space] <-> D-fructose [cytoplasm] | several | - | HGNC:11006 or HGNC:11010 or HGNC:13445 or HGNC:13812 or HGNC:14239 | -
galactose transport via sodium symport | D-galactose [extracellular space] + sodium(1+) [extracellular space] <-> D-galactose [cytoplasm] + sodium(1+) [cytoplasm] | several | - | HGNC:11037 or HGNC:22146 or HGNC:23155 | -
galactose transport (uniport) | D-galactose [extracellular space] <-> D-galactose [cytoplasm] | several | - | HGNC:11005 or HGNC:11006 or HGNC:11007 or HGNC:13444 or HGNC:13812 | -
D-galactose transport  via proton symport | D-galactose [extracellular space] + 2 H+ [extracellular space] <-> D-galactose [cytoplasm] + 2 H+ [cytoplasm] | several | - | HGNC:11036 | -
glucose transport via sodium symport | D-glucopyranose [extracellular space] + sodium(1+) [extracellular space] <-> D-glucopyranose [cytoplasm] + sodium(1+) [cytoplasm] | several | - | HGNC:11037 or HGNC:11038 or HGNC:22146 or HGNC:23091 or HGNC:23155 or HGNC:28750 | -
D-glucose transport in via proton symport | D-glucopyranose [extracellular space] + 2 H+ [extracellular space] <-> D-glucopyranose [cytoplasm] + 2 H+ [cytoplasm] | several | - | HGNC:11036 | -
Glutamine transport (Na, H coupled) | L-glutamine [extracellular space] + H+ [cytoplasm] + 2 sodium(1+) [extracellular space] <-> L-glutamine [cytoplasm] + H+ [extracellular space] + 2 sodium(1+) [cytoplasm] | several | - | HGNC:18044 or HGNC:18070 | -
D-Serine/Glutamine reversible exchange | L-glutamine [cytoplasm] + D-serine [extracellular space] <-> L-glutamine [extracellular space] + D-serine [cytoplasm] | several | - | HGNC:11026 and HGNC:11058 | -
L-serine/L-glutamine Na-dependent exchange (Gln-L in) | L-glutamine [extracellular space] + sodium(1+) [extracellular space] + L-serine [cytoplasm] -> L-glutamine [cytoplasm] + sodium(1+) [cytoplasm] + L-serine [extracellular space] | several | - | HGNC:10943 | -
L-Serine/Glutamine reversible exchange | L-glutamine [cytoplasm] + L-serine [extracellular space] <-> L-glutamine [extracellular space] + L-serine [cytoplasm] | several | - | HGNC:11026 and HGNC:11058 | -
L-glutamine reversible transport via sodium symport | L-glutamine [extracellular space] + sodium(1+) [extracellular space] -> L-glutamine [cytoplasm] + sodium(1+) [cytoplasm] | several | - | HGNC:11047 or HGNC:13447 or HGNC:13448 or (HGNC:13557 and HGNC:27960) or HGNC:14679 or (HGNC:27960 and HGNC:29437) | -
L-serine/L-glutamine Na-dependent exchange (Ser-L in) | L-glutamine [cytoplasm] + sodium(1+) [extracellular space] + L-serine [extracellular space] -> L-glutamine [extracellular space] + sodium(1+) [cytoplasm] + L-serine [cytoplasm] | several | - | HGNC:10943 | -
L-threonine/L-glutamine Na-dependent exchange (Gln-L in) | L-glutamine [extracellular space] + sodium(1+) [extracellular space] + L-threonine [cytoplasm] -> L-glutamine [cytoplasm] + sodium(1+) [cytoplasm] + L-threonine [extracellular space] | several | - | HGNC:10943 | -
L-threonine/glycine reversible exchange | L-glutamine [cytoplasm] + L-threonine [extracellular space] <-> L-glutamine [extracellular space] + L-threonine [cytoplasm] | several | - | HGNC:11026 and HGNC:11058 | -
Amino Acid-Polyamine-Organocation (APC) TCDB:2.A.3.8.1 | L-glutamine [extracellular space] + L-methionine [cytoplasm] <-> L-glutamine [cytoplasm] + L-methionine [extracellular space] | several | - | HGNC:11063 | -
L-threonine/L-glutamine Na-dependent exchange (Thr-L in) | L-glutamine [cytoplasm] + sodium(1+) [extracellular space] + L-threonine [extracellular space] -> L-glutamine [extracellular space] + sodium(1+) [cytoplasm] + L-threonine [cytoplasm] | several | - | HGNC:10943 | -
Amino Acid-Polyamine-Organocation (APC) TCDB:2.A.3.8.1 | L-glutamine [extracellular space] + L-tryptophan [cytoplasm] <-> L-glutamine [cytoplasm] + L-tryptophan [extracellular space] | several | - | HGNC:11063 | -
Amino Acid-Polyamine-Organocation (APC) TCDB:2.A.3.8.1 | L-glutamine [extracellular space] + L-phenylalanine [cytoplasm] <-> L-glutamine [cytoplasm] + L-phenylalanine [extracellular space] | several | - | HGNC:11063 | -
Amino Acid-Polyamine-Organocation (APC) TCDB:2.A.3.8.1 | L-glutamine [extracellular space] + L-tyrosine [cytoplasm] <-> L-glutamine [cytoplasm] + L-tyrosine [extracellular space] | several | - | HGNC:11063 | -
Amino Acid-Polyamine-Organocation (APC) TCDB:2.A.3.8.1 | L-glutamine [extracellular space] + L-leucine [cytoplasm] <-> L-glutamine [cytoplasm] + L-leucine [extracellular space] | several | - | HGNC:11063 | -
Amino Acid-Polyamine-Organocation (APC) TCDB:2.A.3.8.1 | L-glutamine [extracellular space] + L-proline [cytoplasm] <-> L-glutamine [cytoplasm] + L-proline [extracellular space] | several | - | HGNC:11063 | -
Amino Acid-Polyamine-Organocation (APC) TCDB:2.A.3.8.1 | L-glutamine [extracellular space] + L-valine [cytoplasm] <-> L-glutamine [cytoplasm] + L-valine [extracellular space] | several | - | HGNC:11063 | -
Amino Acid-Polyamine-Organocation (APC) TCDB:2.A.3.8.1 | L-glutamine [extracellular space] + L-homoserine [cytoplasm] <-> L-glutamine [cytoplasm] + L-homoserine [extracellular space] | several | - | HGNC:11063 | -
Amino Acid-Polyamine-Organocation (APC) TCDB:2.A.3.8.1 | L-glutamine [extracellular space] + L-isoleucine [cytoplasm] <-> L-glutamine [cytoplasm] + L-isoleucine [extracellular space] | several | - | HGNC:11063 | -
Y+LAT2 Utilized transport | L-glutamine [cytoplasm] + glycine [extracellular space] + sodium(1+) [extracellular space] -> L-glutamine [extracellular space] + glycine [cytoplasm] + sodium(1+) [cytoplasm] | several | - | HGNC:11064 | -
Y+LAT2 Utilized transport | L-glutamine [extracellular space] + glycine [cytoplasm] + sodium(1+) [extracellular space] -> L-glutamine [cytoplasm] + glycine [extracellular space] + sodium(1+) [cytoplasm] | several | - | HGNC:11064 | -
Y+LAT2 Utilized transport | L-glutamine [cytoplasm] + L-methionine [extracellular space] + sodium(1+) [extracellular space] -> L-glutamine [extracellular space] + L-methionine [cytoplasm] + sodium(1+) [cytoplasm] | several | - | HGNC:11064 | -
Y+LAT2 Utilized transport | L-glutamine [extracellular space] + L-methionine [cytoplasm] + sodium(1+) [extracellular space] -> L-glutamine [cytoplasm] + L-methionine [extracellular space] + sodium(1+) [cytoplasm] | several | - | HGNC:11064 | -
Y+LAT2 Utilized transport | L-glutamine [cytoplasm] + sodium(1+) [extracellular space] + L-tryptophan [extracellular space] -> L-glutamine [extracellular space] + sodium(1+) [cytoplasm] + L-tryptophan [cytoplasm] | several | - | HGNC:11064 | -
Y+LAT2 Utilized transport | L-glutamine [extracellular space] + sodium(1+) [extracellular space] + L-tryptophan [cytoplasm] -> L-glutamine [cytoplasm] + sodium(1+) [cytoplasm] + L-tryptophan [extracellular space] | several | - | HGNC:11064 | -
Y+LAT2 Utilized transport | L-glutamine [cytoplasm] + sodium(1+) [extracellular space] + L-phenylalanine [extracellular space] -> L-glutamine [extracellular space] + sodium(1+) [cytoplasm] + L-phenylalanine [cytoplasm] | several | - | HGNC:11064 | -
Y+LAT2 Utilized transport | L-glutamine [extracellular space] + sodium(1+) [extracellular space] + L-phenylalanine [cytoplasm] -> L-glutamine [cytoplasm] + sodium(1+) [cytoplasm] + L-phenylalanine [extracellular space] | several | - | HGNC:11064 | -
Y+LAT2 Utilized transport | L-glutamine [cytoplasm] + sodium(1+) [extracellular space] + L-tyrosine [extracellular space] -> L-glutamine [extracellular space] + sodium(1+) [cytoplasm] + L-tyrosine [cytoplasm] | several | - | HGNC:11064 | -
Y+LAT2 Utilized transport | L-glutamine [extracellular space] + sodium(1+) [extracellular space] + L-tyrosine [cytoplasm] -> L-glutamine [cytoplasm] + sodium(1+) [cytoplasm] + L-tyrosine [extracellular space] | several | - | HGNC:11064 | -
Y+LAT2 Utilized transport | L-glutamine [cytoplasm] + L-leucine [extracellular space] + sodium(1+) [extracellular space] -> L-glutamine [extracellular space] + L-leucine [cytoplasm] + sodium(1+) [cytoplasm] | several | - | HGNC:11064 | -
Y+LAT2 Utilized transport | L-glutamine [extracellular space] + L-leucine [cytoplasm] + sodium(1+) [extracellular space] -> L-glutamine [cytoplasm] + L-leucine [extracellular space] + sodium(1+) [cytoplasm] | several | - | HGNC:11064 | -
Y+LAT2 Utilized transport | L-glutamine [cytoplasm] + sodium(1+) [extracellular space] + L-proline [extracellular space] -> L-glutamine [extracellular space] + sodium(1+) [cytoplasm] + L-proline [cytoplasm] | several | - | HGNC:11064 | -
Y+LAT2 Utilized transport | L-glutamine [extracellular space] + sodium(1+) [extracellular space] + L-proline [cytoplasm] -> L-glutamine [cytoplasm] + sodium(1+) [cytoplasm] + L-proline [extracellular space] | several | - | HGNC:11064 | -
Y+LAT2 Utilized transport | L-glutamine [cytoplasm] + sodium(1+) [extracellular space] + L-valine [extracellular space] -> L-glutamine [extracellular space] + sodium(1+) [cytoplasm] + L-valine [cytoplasm] | several | - | HGNC:11064 | -
Y+LAT2 Utilized transport | L-glutamine [extracellular space] + sodium(1+) [extracellular space] + L-valine [cytoplasm] -> L-glutamine [cytoplasm] + sodium(1+) [cytoplasm] + L-valine [extracellular space] | several | - | HGNC:11064 | -
Y+LAT2 Utilized transport | L-glutamine [cytoplasm] + L-homoserine [extracellular space] + sodium(1+) [extracellular space] -> L-glutamine [extracellular space] + L-homoserine [cytoplasm] + sodium(1+) [cytoplasm] | several | - | HGNC:11064 | -
Y+LAT2 Utilized transport | L-glutamine [extracellular space] + L-homoserine [cytoplasm] + sodium(1+) [extracellular space] -> L-glutamine [cytoplasm] + L-homoserine [extracellular space] + sodium(1+) [cytoplasm] | several | - | HGNC:11064 | -
Y+LAT2 Utilized transport | L-glutamine [cytoplasm] + L-isoleucine [extracellular space] + sodium(1+) [extracellular space] -> L-glutamine [extracellular space] + L-isoleucine [cytoplasm] + sodium(1+) [cytoplasm] | several | - | HGNC:11064 | -
Y+LAT2 Utilized transport | L-glutamine [extracellular space] + L-isoleucine [cytoplasm] + sodium(1+) [extracellular space] -> L-glutamine [cytoplasm] + L-isoleucine [extracellular space] + sodium(1+) [cytoplasm] | several | - | HGNC:11064 | -
Amino Acid-Polyamine-Organocation (APC) TCDB:2.A.3.8.15 | L-glutamine [cytoplasm] + L-lysinium(1+) [extracellular space] -> L-glutamine [extracellular space] + L-lysinium(1+) [cytoplasm] | several | - | HGNC:11067 | -
Y+LAT2 Utilized transport | L-glutamine [extracellular space] + L-lysinium(1+) [cytoplasm] + sodium(1+) [extracellular space] -> L-glutamine [cytoplasm] + L-lysinium(1+) [extracellular space] + sodium(1+) [cytoplasm] | several | - | HGNC:11064 | -
Amino Acid-Polyamine-Organocation (APC) TCDB:2.A.3.8.15 | L-glutamine [cytoplasm] + ornithine [extracellular space] -> L-glutamine [extracellular space] + ornithine [cytoplasm] | several | - | HGNC:11067 | -
Y+LAT2 Utilized transport | L-glutamine [extracellular space] + sodium(1+) [extracellular space] + ornithine [cytoplasm] -> L-glutamine [cytoplasm] + sodium(1+) [cytoplasm] + ornithine [extracellular space] | several | - | HGNC:11064 | -
Amino Acid-Polyamine-Organocation (APC) TCDB:2.A.3.8.15 | L-glutamine [cytoplasm] + L-histidine [extracellular space] -> L-glutamine [extracellular space] + L-histidine [cytoplasm] | several | - | HGNC:11067 | -
Y+LAT2 Utilized transport | L-glutamine [extracellular space] + L-histidine [cytoplasm] + sodium(1+) [extracellular space] -> L-glutamine [cytoplasm] + L-histidine [extracellular space] + sodium(1+) [cytoplasm] | several | - | HGNC:11064 | -
L-histidine transport in via sodium symport | L-histidine [extracellular space] + sodium(1+) [extracellular space] -> L-histidine [cytoplasm] + sodium(1+) [cytoplasm] | several | - | HGNC:11047 or HGNC:13448 | -
Histidine transport (Na, H coupled) | H+ [cytoplasm] + L-histidine [extracellular space] + 2 sodium(1+) [extracellular space] <-> H+ [extracellular space] + L-histidine [cytoplasm] + 2 sodium(1+) [cytoplasm] | several | - | HGNC:18044 | -
Y+LAT2 Utilized transport | L-histidine [cytoplasm] + L-lysinium(1+) [extracellular space] <-> L-histidine [extracellular space] + L-lysinium(1+) [cytoplasm] | several | - | HGNC:11064 | -
L-histidine transport via diffusion (extracellular to cytosol) | L-histidine [extracellular space] -> L-histidine [cytoplasm] | several | - | HGNC:14679 | -
Y+LAT2 Utilized transport | L-histidine [cytoplasm] + ornithine [extracellular space] <-> L-histidine [extracellular space] + ornithine [cytoplasm] | several | - | HGNC:11064 | -
Amino Acid-Polyamine-Organocation (APC) TCDB:2.A.3.8.15 | glycine [cytoplasm] + L-histidine [extracellular space] -> glycine [extracellular space] + L-histidine [cytoplasm] | several | - | HGNC:11067 | -
Amino Acid-Polyamine-Organocation (APC) TCDB:2.A.3.8.1 | glycine [extracellular space] + L-methionine [cytoplasm] <-> glycine [cytoplasm] + L-methionine [extracellular space] | several | - | HGNC:11063 | -
Amino Acid-Polyamine-Organocation (APC) TCDB:2.A.3.8.1 | glycine [extracellular space] + L-tryptophan [cytoplasm] <-> glycine [cytoplasm] + L-tryptophan [extracellular space] | several | - | HGNC:11063 | -
Amino Acid-Polyamine-Organocation (APC) TCDB:2.A.3.8.1 | glycine [extracellular space] + L-phenylalanine [cytoplasm] <-> glycine [cytoplasm] + L-phenylalanine [extracellular space] | several | - | HGNC:11063 | -
Amino Acid-Polyamine-Organocation (APC) TCDB:2.A.3.8.1 | glycine [extracellular space] + L-tyrosine [cytoplasm] <-> glycine [cytoplasm] + L-tyrosine [extracellular space] | several | - | HGNC:11063 | -
Amino Acid-Polyamine-Organocation (APC) TCDB:2.A.3.8.1 | glycine [extracellular space] + L-leucine [cytoplasm] <-> glycine [cytoplasm] + L-leucine [extracellular space] | several | - | HGNC:11063 | -
Amino Acid-Polyamine-Organocation (APC) TCDB:2.A.3.8.1 | glycine [extracellular space] + L-proline [cytoplasm] <-> glycine [cytoplasm] + L-proline [extracellular space] | several | - | HGNC:11063 | -
Amino Acid-Polyamine-Organocation (APC) TCDB:2.A.3.8.1 | glycine [extracellular space] + L-valine [cytoplasm] <-> glycine [cytoplasm] + L-valine [extracellular space] | several | - | HGNC:11063 | -
Amino Acid-Polyamine-Organocation (APC) TCDB:2.A.3.8.1 | glycine [extracellular space] + L-homoserine [cytoplasm] <-> glycine [cytoplasm] + L-homoserine [extracellular space] | several | - | HGNC:11063 | -
Y+LAT2 Utilized transport | glycine [cytoplasm] + sodium(1+) [extracellular space] + L-serine [extracellular space] -> glycine [extracellular space] + sodium(1+) [cytoplasm] + L-serine [cytoplasm] | several | - | HGNC:11064 | -
Y+LAT2 Utilized transport | glycine [extracellular space] + sodium(1+) [extracellular space] + L-serine [cytoplasm] -> glycine [cytoplasm] + sodium(1+) [cytoplasm] + L-serine [extracellular space] | several | - | HGNC:11064 | -
Y+LAT2 Utilized transport | glycine [cytoplasm] + L-methionine [extracellular space] + sodium(1+) [extracellular space] -> glycine [extracellular space] + L-methionine [cytoplasm] + sodium(1+) [cytoplasm] | several | - | HGNC:11064 | -
Y+LAT2 Utilized transport | glycine [extracellular space] + L-methionine [cytoplasm] + sodium(1+) [extracellular space] -> glycine [cytoplasm] + L-methionine [extracellular space] + sodium(1+) [cytoplasm] | several | - | HGNC:11064 | -
Y+LAT2 Utilized transport | glycine [cytoplasm] + sodium(1+) [extracellular space] + L-tryptophan [extracellular space] -> glycine [extracellular space] + sodium(1+) [cytoplasm] + L-tryptophan [cytoplasm] | several | - | HGNC:11064 | -
Y+LAT2 Utilized transport | glycine [extracellular space] + sodium(1+) [extracellular space] + L-tryptophan [cytoplasm] -> glycine [cytoplasm] + sodium(1+) [cytoplasm] + L-tryptophan [extracellular space] | several | - | HGNC:11064 | -
Y+LAT2 Utilized transport | glycine [cytoplasm] + sodium(1+) [extracellular space] + L-phenylalanine [extracellular space] -> glycine [extracellular space] + sodium(1+) [cytoplasm] + L-phenylalanine [cytoplasm] | several | - | HGNC:11064 | -
Y+LAT2 Utilized transport | glycine [extracellular space] + sodium(1+) [extracellular space] + L-phenylalanine [cytoplasm] -> glycine [cytoplasm] + sodium(1+) [cytoplasm] + L-phenylalanine [extracellular space] | several | - | HGNC:11064 | -
Y+LAT2 Utilized transport | glycine [cytoplasm] + sodium(1+) [extracellular space] + L-tyrosine [extracellular space] -> glycine [extracellular space] + sodium(1+) [cytoplasm] + L-tyrosine [cytoplasm] | several | - | HGNC:11064 | -
Y+LAT2 Utilized transport | glycine [extracellular space] + sodium(1+) [extracellular space] + L-tyrosine [cytoplasm] -> glycine [cytoplasm] + sodium(1+) [cytoplasm] + L-tyrosine [extracellular space] | several | - | HGNC:11064 | -
Y+LAT2 Utilized transport | glycine [cytoplasm] + L-leucine [extracellular space] + sodium(1+) [extracellular space] -> glycine [extracellular space] + L-leucine [cytoplasm] + sodium(1+) [cytoplasm] | several | - | HGNC:11064 | -
Y+LAT2 Utilized transport | glycine [extracellular space] + L-leucine [cytoplasm] + sodium(1+) [extracellular space] -> glycine [cytoplasm] + L-leucine [extracellular space] + sodium(1+) [cytoplasm] | several | - | HGNC:11064 | -
Y+LAT2 Utilized transport | glycine [cytoplasm] + sodium(1+) [extracellular space] + L-proline [extracellular space] -> glycine [extracellular space] + sodium(1+) [cytoplasm] + L-proline [cytoplasm] | several | - | HGNC:11064 | -
Y+LAT2 Utilized transport | glycine [extracellular space] + sodium(1+) [extracellular space] + L-proline [cytoplasm] -> glycine [cytoplasm] + sodium(1+) [cytoplasm] + L-proline [extracellular space] | several | - | HGNC:11064 | -
Y+LAT2 Utilized transport | glycine [cytoplasm] + sodium(1+) [extracellular space] + L-valine [extracellular space] -> glycine [extracellular space] + sodium(1+) [cytoplasm] + L-valine [cytoplasm] | several | - | HGNC:11064 | -
Y+LAT2 Utilized transport | glycine [extracellular space] + sodium(1+) [extracellular space] + L-valine [cytoplasm] -> glycine [cytoplasm] + sodium(1+) [cytoplasm] + L-valine [extracellular space] | several | - | HGNC:11064 | -
Y+LAT2 Utilized transport | glycine [cytoplasm] + sodium(1+) [extracellular space] + L-threonine [extracellular space] -> glycine [extracellular space] + sodium(1+) [cytoplasm] + L-threonine [cytoplasm] | several | - | HGNC:11064 | -
Y+LAT2 Utilized transport | glycine [extracellular space] + sodium(1+) [extracellular space] + L-threonine [cytoplasm] -> glycine [cytoplasm] + sodium(1+) [cytoplasm] + L-threonine [extracellular space] | several | - | HGNC:11064 | -
Y+LAT2 Utilized transport | glycine [cytoplasm] + L-homoserine [extracellular space] + sodium(1+) [extracellular space] -> glycine [extracellular space] + L-homoserine [cytoplasm] + sodium(1+) [cytoplasm] | several | - | HGNC:11064 | -
Y+LAT2 Utilized transport | glycine [extracellular space] + L-homoserine [cytoplasm] + sodium(1+) [extracellular space] -> glycine [cytoplasm] + L-homoserine [extracellular space] + sodium(1+) [cytoplasm] | several | - | HGNC:11064 | -
Y+LAT2 Utilized transport | glycine [cytoplasm] + L-isoleucine [extracellular space] + sodium(1+) [extracellular space] -> glycine [extracellular space] + L-isoleucine [cytoplasm] + sodium(1+) [cytoplasm] | several | - | HGNC:11064 | -
Y+LAT2 Utilized transport | glycine [extracellular space] + L-isoleucine [cytoplasm] + sodium(1+) [extracellular space] -> glycine [cytoplasm] + L-isoleucine [extracellular space] + sodium(1+) [cytoplasm] | several | - | HGNC:11064 | -
Amino Acid-Polyamine-Organocation (APC) TCDB:2.A.3.8.15 | glycine [cytoplasm] + L-lysinium(1+) [extracellular space] -> glycine [extracellular space] + L-lysinium(1+) [cytoplasm] | several | - | HGNC:11067 | -
Y+LAT2 Utilized transport | glycine [extracellular space] + L-lysinium(1+) [cytoplasm] + sodium(1+) [extracellular space] -> glycine [cytoplasm] + L-lysinium(1+) [extracellular space] + sodium(1+) [cytoplasm] | several | - | HGNC:11064 | -
Amino Acid-Polyamine-Organocation (APC) TCDB:2.A.3.8.15 | glycine [cytoplasm] + ornithine [extracellular space] -> glycine [extracellular space] + ornithine [cytoplasm] | several | - | HGNC:11067 | -
Y+LAT2 Utilized transport | glycine [extracellular space] + sodium(1+) [extracellular space] + ornithine [cytoplasm] -> glycine [cytoplasm] + sodium(1+) [cytoplasm] + ornithine [extracellular space] | several | - | HGNC:11064 | -
transport of Glycine into the cell coupled with co-transport with Sodium and counter transport with proton by SNAT5 transporter. | glycine [extracellular space] + H+ [cytoplasm] + sodium(1+) [extracellular space] <-> glycine [cytoplasm] + H+ [extracellular space] + sodium(1+) [cytoplasm] | several | - | HGNC:18070 | -
inositol transport via sodium symport | myo-inositol [extracellular space] + sodium(1+) [extracellular space] <-> myo-inositol [cytoplasm] + sodium(1+) [cytoplasm] | several | - | HGNC:11038 | -
inositol transport in via proton symport | H+ [extracellular space] + myo-inositol [extracellular space] <-> H+ [cytoplasm] + myo-inositol [cytoplasm] | several | - | HGNC:15956 | -
inositol transport via sodium symport | myo-inositol [extracellular space] + 2 sodium(1+) [extracellular space] <-> myo-inositol [cytoplasm] + 2 sodium(1+) [cytoplasm] | several | - | HGNC:23091 | -
lactate transport by SMCT1 | (S)-lactate [extracellular space] + sodium(1+) [extracellular space] <-> (S)-lactate [cytoplasm] + sodium(1+) [cytoplasm] | several | - | HGNC:19119 | -
L-lactate reversible transport via proton symport | H+ [extracellular space] + (S)-lactate [extracellular space] <-> H+ [cytoplasm] + (S)-lactate [cytoplasm] | several | - | HGNC:10922 or HGNC:10924 or HGNC:10928 or HGNC:16270 | -
Major Facilitator(MFS) TCDB:2.A.1.13.1 | (S)-lactate [cytoplasm] + pyruvate [extracellular space] <-> (S)-lactate [extracellular space] + pyruvate [cytoplasm] | several | - | HGNC:10922 | -
Major Facilitator(MFS) TCDB:2.A.1.13.1 | (S)-lactate [cytoplasm] + propionate [extracellular space] <-> (S)-lactate [extracellular space] + propionate [cytoplasm] | several | - | HGNC:10922 | -
Major Facilitator(MFS) TCDB:2.A.1.13.1 | butyrate [cytoplasm] + (S)-lactate [extracellular space] <-> butyrate [extracellular space] + (S)-lactate [cytoplasm] | several | - | HGNC:10922 | -
Major Facilitator(MFS) TCDB:2.A.1.13.1 | butyrate [cytoplasm] + propionate [extracellular space] <-> butyrate [extracellular space] + propionate [cytoplasm] | several | - | HGNC:10922 | -

Subsystem: Transport, extracellular